PlantCoreMetabolism v1.3.0 (Toepfer-Lab/cobramod): photosynthesislightreactions
Organism: an organism or community that the file does not name
3 reactions.

1. PSII-RXN:NIL (PSII_RXN_p), EC 1.10.3.-
   2 PLASTOQUINONE [plastid] + 2 H2O [plastid] + 4 H+ [plastid] + 4 Photon [plastid] -> 2 PLASTOQUINOL_1 [plastid] + OXYGEN-MOLECULE [plastid] + 4 H+ [thylakoid]

2. 1.18.1.2-RXN:Ferredoxin--NADP(+) reductase (1.18.1.2_RXN_p)
   NADP + H+ + 2 Reduced_ferredoxins <-> NADPH + 2 Oxidized_ferredoxins  (plastid)

3. RXN490-3650:NIL (RXN490_3650_p), EC 1.97.1.-
   Photon + Plastocyanin_Reduced + Oxidized_ferredoxins -> Reduced_ferredoxins + Oxidized_Plastocyanins  (plastid)